One subsystem of Path2Models BMID000000142219, a genome-scale metabolic model of Bifidobacterium thermophilum RBL67: 9 reactions and 5 genes.
The model assigns no subsystems; reactions are grouped by the KEGG pathway of their KEGG reaction, so a group may be only a fragment of its pathway. Arrows are two-way because the pipeline did not curate directions.

reaction | equation | compartment | EC | gene rule | PMID
ATP:pyridoxal 5'-phosphotransferase | H(+) + pyridoxamine 5'-phosphate(1-) + ADP <-> ATP + pyridoxaminium(1+) | intracellular | 2.7.1.35 | D805_0786 | -
pyridoxamine-5'-phosphate phosphohydrolase | H2O + pyridoxamine 5'-phosphate(1-) <-> pyridoxaminium(1+) + phosphate | intracellular | 3.1.3.74 | D805_0786 | -
ATP:pyridoxine 5'-phosphotransferase | H(+) + pyridoxine 5'-phosphate(2-) + ADP <-> ATP + pyridoxine | intracellular | 2.7.1.-, 2.7.1.35 | D805_0786 | -
pyridoxine-5'-phosphate phosphohydrolase | H2O + pyridoxine 5'-phosphate(2-) <-> pyridoxine + phosphate | intracellular | 3.1.3.74 | D805_0786 | -
O-Phospho-4-hydroxy-L-threonine phospho-lyase (adding water) | H2O + 4-(phosphonooxy)-L-threonine <-> 4-hydroxy-L-threonine + phosphate | intracellular | 4.2.3.1 | D805_1740 | -
O-Phospho-4-hydroxy-L-threonine:2-oxoglutarate aminotransferase | 2-oxoglutarate + 4-(phosphonooxy)-L-threonine <-> (R)-3-hydroxy-2-oxo-4-(phosphonatoooxy)butanoate + L-glutamate | intracellular | 2.6.1.52 | D805_1360 | -
Pyridoxal 5-phosphate synthase | H(+) + pyridoxal 5'-phosphate + 3 H2O + L-glutamate + phosphate <-> D-ribulose 5-phosphate(2-) + L-glutamine zwitterion + D-glyceraldehyde 3-phosphate | intracellular | 4.3.3.6 | D805_0072 or D805_0073 | -
ATP:pyridoxal 5'-phosphotransferase | H(+) + pyridoxal 5'-phosphate + ADP <-> ATP + pyridoxal | intracellular | 2.7.1.35 | D805_0786 | -
pyridoxal-5'-phosphate phosphohydrolase | pyridoxal + phosphate <-> pyridoxal 5'-phosphate + H2O | intracellular | 3.1.3.74 | D805_0786 | -

Subsystem: Vitamin B6 metabolism